A KEGG organism pathway
Organism: Porphyromonas gingivalis W83 (Prokaryotes > Bacteria > Bacteroidota > Porphyromonas)
Genes are placed on KEGG's reference pathway by orthology. The organism may not use every step.

[Reactions]
  L-Asparagine => L-Aspartate. L-Asparagine + H2O <=> L-Aspartate + Ammonia (R00485, EC 3.5.1.1). Catalysed by L-asparaginase: ansA (PG_2121).
  Glycine <=> L-Serine. 5,10-Methylenetetrahydrofolate + Glycine + H2O <=> Tetrahydrofolate + L-Serine (R00945, EC 2.1.2.1). Catalysed by glycine hydroxymethyltransferase: glyA (PG_0042).

This pathway is Cyanoamino acid metabolism - Porphyromonas gingivalis W83.
KEGG pathway pgi00460
Class: Metabolism > Metabolism of other amino acids
